De Novo Triacylglycerol Biosynthesis TG(18:1(9Z)/20:3(8Z,11Z,14Z)/22:6(4Z,7Z,10Z,13Z,16Z,19Z)) (SMP0075299, PW076315)

Organism: Bos taurus
Category: Metabolic

Steps
1. NADH + Dihydroxyacetone phosphate + Hydrogen Ion => NAD + Glycerol 3-phosphate; catalysed by Glycerol-3-phosphate dehydrogenase [NAD(+)], cytoplasmic (GPD1)
2. Oleoyl-CoA + Glycerol 3-phosphate => Coenzyme A + LPA(18:1(9Z)/0:0); catalysed by Dihydroxyacetone phosphate acyltransferase (GNPAT)
3. Transport: LPA(18:1(9Z)/0:0) [Mitochondrial Outer Membrane] => LPA(18:1(9Z)/0:0) [Endoplasmic Reticulum Membrane]
4. LPA(18:1(9Z)/0:0) + Dihomo-gamma-Linolenoyl-CoA => Coenzyme A + PA(18:1(9Z)/20:3(8Z,11Z,14Z)); catalysed by 1-acyl-sn-glycerol-3-phosphate acyltransferase alpha (AGPAT1)
5. Water + PA(18:1(9Z)/20:3(8Z,11Z,14Z)) => DG(18:1(9Z)/20:3(8Z,11Z,14Z)/0:0) + Phosphate; catalysed by Lipin 1 (LPIN1)
6. DG(18:1(9Z)/20:3(8Z,11Z,14Z)/0:0) + Docosahexaenoyl-CoA => Coenzyme A + TG(18:1(9Z)/20:3(8Z,11Z,14Z)/22:6(4Z,7Z,10Z,13Z,16Z,19Z)); catalysed by Diacylglycerol O-acyltransferase 1 (DGAT1)

Linked pathways
Glycolysis via Dihydroxyacetone phosphate

Proteins
Glycerol-3-phosphate dehydrogenase [NAD(+)], cytoplasmic (GPD1, Q5EA88); Dihydroxyacetone phosphate acyltransferase (GNPAT, A4IF87); Lipin 1 (LPIN1, E1BPE8); Diacylglycerol O-acyltransferase 1 (DGAT1, Q8MK44); 1-acyl-sn-glycerol-3-phosphate acyltransferase alpha (AGPAT1, Q95JH2)

Metabolites
Coenzyme A; DG(18:1(9Z)/20:3(8Z,11Z,14Z)/0:0); Dihomo-gamma-Linolenoyl-CoA; Dihydroxyacetone phosphate; Docosahexaenoyl-CoA; Glycerol 3-phosphate; Hydrogen Ion; LPA(18:1(9Z)/0:0); NAD; NADH; Oleoyl-CoA; PA(18:1(9Z)/20:3(8Z,11Z,14Z)); Phosphate; TG(18:1(9Z)/20:3(8Z,11Z,14Z)/22:6(4Z,7Z,10Z,13Z,16Z,19Z)); Water

Description
A triglyceride (TG, triacylglycerol, TAG, or triacylglyceride) is an ester derived from glycerol and three fatty acids. Triglycerides are the main constituents of body fat in humans and other animals, as well as vegetable fat. They are also present in the blood to enable the bidirectional transference of adipose fat and blood glucose from the liver, and are a major component of human skin oils (Wikipedia). De novo biosynthesis of triglycerides is also known as the phosphatidic acid pathway, and it is mainly associated with the liver and adipose tissue. All membrane-localized enzymes are coloured dark green in the image. First, dihydroxyacetone phosphate (or glycerone phosphate) from glycolysis is used by the cytosolic enzyme glycerol-3-phosphate dehydrogenase [NAD(+)] to synthesize sn-glycerol 3-phosphate. Second, the mitochondrial outer membrane enzyme glycerol-3-phosphate acyltransferase esterifies an acyl-group to the sn-1 position of sn-glycerol 3-phosphate to form 1-acyl-sn-glycerol 3-phosphate (lysophosphatidic acid or LPA). The next three steps are localized to the endoplasmic reticulum membrane. The enzyme 1-acyl-sn-glycerol-3-phosphate acyltransferase converts LPA into phosphatidic acid (1,2-diacyl-sn-glycerol 3-phosphate) by esterifying an acyl-group to the sn-2 position of the glycerol backbone. Next, magnesium-dependent phosphatidate phosphatase catalyzes the conversion of phosphatidic acid into diacylglycerol. Last, the enzyme diacylglycerol O-acyltransferase synthesizes triacylglycerol from diacylglycerol and a fatty acyl-CoA.